Limonene and pinene degradation in Clostridium novyi NT
Subsystem of Clostridium_18 (cgj-tang/MAMBO_MCMC_run), a genome-scale metabolic model of Clostridium novyi NT. It holds 3 reactions and 2 genes.
The model file names no subsystems; reactions are grouped by the subsystem or pathway that their identifiers have in BiGG, VMH, KEGG or MetaCyc, so a group may be only a fragment of its pathway.

1. trans-2-Methyl-5-isopropylhexa-2,5-dienal dehydrogenase (rxn04271_c0), EC 1.2.1.-
   H2O + NAD + trans-2-Methyl-5-isopropylhexa-2,5-dienal <-> NADH + 2 H+ + trans-2-Methyl-5-isopropylhexa-2,5-dienoic acid  (cytosol_0)
   Genes: fig|386415.7.peg.855

2. cis-2-Methyl-5-isopropylhexa-2,5-dienal dehydrogenase (rxn04270_c0), EC 1.2.1.-
   H2O + NAD + cis-2-Methyl-5-isopropylhexa-2,5-dienal <-> NADH + 2 H+ + cis-2-Methyl-5-isopropylhexa-2,5-dienoic acid  (cytosol_0)
   Genes: fig|386415.7.peg.855

3. rxn04238 (rxn04238_c0), EC 3.7.1.-
   H2O + 4-Isopropenyl-2-oxy-cyclohexanecarboxyl-CoA <-> H+ + 3-Isopropenylpimelyl-CoA  (cytosol_0)
   Genes: fig|386415.7.peg.2080